One subsystem of Path2Models BMID000000141159, a genome-scale metabolic model of Bacteroides fragilis (strain YCH46): 1 reaction and 3 genes.
The model assigns no subsystems; reactions are grouped by the KEGG pathway of their KEGG reaction, so a group may be only a fragment of its pathway. Arrows are two-way because the pipeline did not curate directions.

1. ATP:D-glucose 6-phosphotransferase, EC 2.7.1.1, 2.7.1.2
   H(+) + beta-D-glucose 6-phosphate(2-) + ADP ⇌ ATP + D-glucopyranose  (intracellular)
   Genes: BF0562 or BF1751 or BF2523

Subsystem: Butirosin and neomycin biosynthesis